AGORA2 Escherichia coli 2730350: Transport, periplasmatic (part 5 of 5)
Organism: Escherichia coli 2730350
1162 reactions.

940. Glucuronate transport in via proton symport SKF 104557 Carbamyl Glucuronide, periplasmatic
   H+ [periplasm] + SKF 104557 Carbamyl Glucuronide [periplasm] -> H+ [cytosol] + SKF 104557 Carbamyl Glucuronide [cytosol]

941. beta-glucuronidase reaction product export SKF 104557  (N-Despropyl Ropinirole), periplasmatic
   SKF 104557 (N-Despropyl Ropinirole) [cytosol] -> SKF 104557 (N-Despropyl Ropinirole) [periplasm]

942. SKF 104557  (N-Despropyl Ropinirole) diffusion extracellular to periplasm
   SKF 104557 (N-Despropyl Ropinirole) [extracellular space] <-> SKF 104557 (N-Despropyl Ropinirole) [periplasm]

943. SKF 96990 Glucuronide diffusion extracellular to periplasm
   SKF 96990 Glucuronide [extracellular space] <-> SKF 96990 Glucuronide [periplasm]

944. Glucuronate transport in via proton symport SKF 96990 Glucuronide, periplasmatic
   H+ [periplasm] + SKF 96990 Glucuronide [periplasm] -> H+ [cytosol] + SKF 96990 Glucuronide [cytosol]

945. beta-glucuronidase reaction product export SKF 96990, periplasmatic
   SKF 96990 [cytosol] -> SKF 96990 [periplasm]

946. SKF 96990 diffusion extracellular to periplasm
   SKF 96990 [extracellular space] <-> SKF 96990 [periplasm]

947. SKF 89124 Glucuronide diffusion extracellular to periplasm
   SKF 89124 Glucuronide [extracellular space] <-> SKF 89124 Glucuronide [periplasm]

948. Glucuronate transport in via proton symport SKF 89124 Glucuronide, periplasmatic
   H+ [periplasm] + SKF 89124 Glucuronide [periplasm] -> H+ [cytosol] + SKF 89124 Glucuronide [cytosol]

949. beta-glucuronidase reaction product export Hydroxy Ropinirole, periplasmatic
   Hydroxy Ropinirole [cytosol] -> Hydroxy Ropinirole [periplasm]

950. Hydroxy Ropinirole diffusion extracellular to periplasm
   Hydroxy Ropinirole [extracellular space] <-> Hydroxy Ropinirole [periplasm]

951. rosuvastatin-glucuronide diffusion extracellular to periplasm
   rosuvastatin-glucuronide [extracellular space] <-> rosuvastatin-glucuronide [periplasm]

952. Glucuronate transport in via proton symport rosuvastatin-glucuronide, periplasmatic
   H+ [periplasm] + rosuvastatin-glucuronide [periplasm] -> H+ [cytosol] + rosuvastatin-glucuronide [cytosol]

953. beta-glucuronidase reaction product export rosuvastatin, periplasmatic
   rosuvastatin [cytosol] -> rosuvastatin [periplasm]

954. rosuvastatin diffusion extracellular to periplasm
   rosuvastatin [extracellular space] <-> rosuvastatin [periplasm]

955. R-6-Hydroxywarfarin Glucuronate diffusion extracellular to periplasm
   R-6-Hydroxywarfarin Glucuronate [extracellular space] <-> R-6-Hydroxywarfarin Glucuronate [periplasm]

956. Glucuronate transport in via proton symport R-6-Hydroxywarfarin Glucuronate, periplasmatic
   R-6-Hydroxywarfarin Glucuronate [periplasm] + H+ [periplasm] -> R-6-Hydroxywarfarin Glucuronate [cytosol] + H+ [cytosol]

957. beta-glucuronidase reaction product export R-6-Hydroxywarfarin, periplasmatic
   R-6-Hydroxywarfarin [cytosol] -> R-6-Hydroxywarfarin [periplasm]

958. R-6-Hydroxywarfarin diffusion extracellular to periplasm
   R-6-Hydroxywarfarin [extracellular space] <-> R-6-Hydroxywarfarin [periplasm]

959. R-7-Hydroxy Warfarin Glucuronate diffusion extracellular to periplasm
   R-7-Hydroxy Warfarin Glucuronate [extracellular space] <-> R-7-Hydroxy Warfarin Glucuronate [periplasm]

960. Glucuronate transport in via proton symport R-7-Hydroxy Warfarin Glucuronate, periplasmatic
   R-7-Hydroxy Warfarin Glucuronate [periplasm] + H+ [periplasm] -> R-7-Hydroxy Warfarin Glucuronate [cytosol] + H+ [cytosol]

961. beta-glucuronidase reaction product export R-7-Hydroxywarfarin, periplasmatic
   R-7-Hydroxywarfarin [cytosol] -> R-7-Hydroxywarfarin [periplasm]

962. R-7-Hydroxywarfarin diffusion extracellular to periplasm
   R-7-Hydroxywarfarin [extracellular space] <-> R-7-Hydroxywarfarin [periplasm]

963. R-8-Hydroxywarfarin Glucuronate diffusion extracellular to periplasm
   R-8-Hydroxywarfarin Glucuronate [extracellular space] <-> R-8-Hydroxywarfarin Glucuronate [periplasm]

964. Glucuronate transport in via proton symport R-8-Hydroxywarfarin Glucuronate, periplasmatic
   R-8-Hydroxywarfarin Glucuronate [periplasm] + H+ [periplasm] -> R-8-Hydroxywarfarin Glucuronate [cytosol] + H+ [cytosol]

965. beta-glucuronidase reaction product export R-8-Hydroxywarfarin, periplasmatic
   R-8-Hydroxywarfarin [cytosol] -> R-8-Hydroxywarfarin [periplasm]

966. R-8-Hydroxywarfarin diffusion extracellular to periplasm
   R-8-Hydroxywarfarin [extracellular space] <-> R-8-Hydroxywarfarin [periplasm]

967. Salicin diffusion extracellular to periplasm
   Salicin [extracellular space] <-> Salicin [periplasm]

968. salicin transport via PEP:Pyr PTS, periplasmatic
   Phosphoenolpyruvate [cytosol] + Salicin [periplasm] -> Pyruvate [cytosol] + Salicin 6-phosphate [cytosol]

969. D-glucitol diffusion extracellular to periplasm
   D-glucitol [extracellular space] <-> D-glucitol [periplasm]

970. D sorbitol transport via PEPPyr PTS, periplasmatic
   Phosphoenolpyruvate [cytosol] + D-glucitol [periplasm] -> Pyruvate [cytosol] + D-Sorbitol 6-phosphate [cytosol]

971. beta-glucuronidase reaction product export Sb-611855 (Intermediate Of M3), periplasmatic
   Sb-611855 (Intermediate Of M3) [cytosol] -> Sb-611855 (Intermediate Of M3) [periplasm]

972. Sb-611855 (Intermediate Of M3) diffusion extracellular to periplasm
   Sb-611855 (Intermediate Of M3) [extracellular space] <-> Sb-611855 (Intermediate Of M3) [periplasm]

973. beta-glucuronidase reaction product export Sb_Y (Intermediate Of M4), periplasmatic
   Sb_Y (Intermediate Of M4) [cytosol] -> Sb_Y (Intermediate Of M4) [periplasm]

974. Sb_Y (Intermediate Of M4) diffusion extracellular to periplasm
   Sb_Y (Intermediate Of M4) [extracellular space] <-> Sb_Y (Intermediate Of M4) [periplasm]

975. SCH 488128 diffusion extracellular to periplasm
   SCH 488128 [extracellular space] <-> SCH 488128 [periplasm]

976. Glucuronate transport in via proton symport SCH 488128, periplasmatic
   H+ [periplasm] + SCH 488128 [periplasm] -> H+ [cytosol] + SCH 488128 [cytosol]

977. SCH 57871 Glucuronide diffusion extracellular to periplasm
   SCH 57871 Glucuronide [extracellular space] <-> SCH 57871 Glucuronide [periplasm]

978. Glucuronate transport in via proton symport SCH 57871 Glucuronide, periplasmatic
   H+ [periplasm] + SCH 57871 Glucuronide [periplasm] -> H+ [cytosol] + SCH 57871 Glucuronide [cytosol]

979. beta-glucuronidase reaction product export SCH 57871, periplasmatic
   SCH 57871 [cytosol] -> SCH 57871 [periplasm]

980. SCH 57871 diffusion extracellular to periplasm
   SCH 57871 [extracellular space] <-> SCH 57871 [periplasm]

981. selenite diffusion extracellular to periplasm
   selenite [extracellular space] <-> selenite [periplasm]

982. selenate diffusion extracellular to periplasm
   selenate [extracellular space] <-> selenate [periplasm]

983. D-serine diffusion extracellular to periplasm
   D-serine [extracellular space] <-> D-serine [periplasm]

984. d_Serine transport via proton symport, periplasmatic
   H+ [periplasm] + D-serine [periplasm] <-> H+ [cytosol] + D-serine [cytosol]

985. L-serine diffusion extracellular to periplasm
   L-serine [extracellular space] <-> L-serine [periplasm]

986. Major Facilitator (Mfs) Tcdb:2.A.18.8.1, periplasmatic
   H+ [periplasm] + L-serine [periplasm] -> H+ [cytosol] + L-serine [cytosol]

987. Major Facilitator (Mfs) Tcdb:2.A.1.44.1, periplasmatic
   L-serine [periplasm] <-> L-serine [cytosol]

988. Nw 1689 Acyl Glucuronide diffusion extracellular to periplasm
   Nw 1689 Acyl Glucuronide [extracellular space] <-> Nw 1689 Acyl Glucuronide [periplasm]

989. Glucuronate transport in via proton symport Nw 1689 Acyl Glucuronide, periplasmatic
   H+ [periplasm] + Nw 1689 Acyl Glucuronide [periplasm] -> H+ [cytosol] + Nw 1689 Acyl Glucuronide [cytosol]

990. beta-glucuronidase reaction product export Nw 1689 (N-Dealkylated Safinamide), periplasmatic
   Nw 1689 (N-Dealkylated Safinamide) [cytosol] -> Nw 1689 (N-Dealkylated Safinamide) [periplasm]

991. Nw 1689 (N-Dealkylated Safinamide) diffusion extracellular to periplasm
   Nw 1689 (N-Dealkylated Safinamide) [extracellular space] <-> Nw 1689 (N-Dealkylated Safinamide) [periplasm]

992. Sulfathiazole Glucuronide diffusion extracellular to periplasm
   Sulfathiazole Glucuronide [extracellular space] <-> Sulfathiazole Glucuronide [periplasm]

993. Glucuronate transport in via proton symport Sulfathiazole Glucuronide, periplasmatic
   H+ [periplasm] + Sulfathiazole Glucuronide [periplasm] -> H+ [cytosol] + Sulfathiazole Glucuronide [cytosol]

994. beta-glucuronidase reaction product export Sulfathiazole, periplasmatic
   Sulfathiazole [cytosol] -> Sulfathiazole [periplasm]

995. Sulfathiazole diffusion extracellular to periplasm
   Sulfathiazole [extracellular space] <-> Sulfathiazole [periplasm]

996. Siroheme diffusion extracellular to periplasm
   Siroheme [extracellular space] <-> Siroheme [periplasm]

997. Siroheme transport via ABC system, periplasmatic
   ATP [cytosol] + H2O [cytosol] + Siroheme [periplasm] -> ADP [cytosol] + H+ [cytosol] + phosphate [cytosol] + Siroheme [cytosol]

998. simvastatin-acyl-glucuronide diffusion extracellular to periplasm
   simvastatin-acyl-glucuronide [extracellular space] <-> simvastatin-acyl-glucuronide [periplasm]

999. Glucuronate transport in via proton symport simvastatin-acyl-glucuronide, periplasmatic
   H+ [periplasm] + simvastatin-acyl-glucuronide [periplasm] -> H+ [cytosol] + simvastatin-acyl-glucuronide [cytosol]

1000. 2-Sulfamoylacetylphenol Glucuronide diffusion extracellular to periplasm
   2-Sulfamoylacetylphenol Glucuronide [extracellular space] <-> 2-Sulfamoylacetylphenol Glucuronide [periplasm]

1001. Glucuronate transport in via proton symport 2-Sulfamoylacetylphenol Glucuronide, periplasmatic
   H+ [periplasm] + 2-Sulfamoylacetylphenol Glucuronide [periplasm] -> H+ [cytosol] + 2-Sulfamoylacetylphenol Glucuronide [cytosol]

1002. beta-glucuronidase reaction product export 2-Sulfamoylacetylphenol, periplasmatic
   2-Sulfamoylacetylphenol [cytosol] -> 2-Sulfamoylacetylphenol [periplasm]

1003. 2-Sulfamoylacetylphenol diffusion extracellular to periplasm
   2-Sulfamoylacetylphenol [extracellular space] <-> 2-Sulfamoylacetylphenol [periplasm]

1004. beta-glucuronidase reaction product export simvastatin dihydroxy acid form, periplasmatic
   simvastatin dihydroxy acid form [cytosol] -> simvastatin dihydroxy acid form [periplasm]

1005. simvastatin dihydroxy acid form diffusion extracellular to periplasm
   simvastatin dihydroxy acid form [extracellular space] <-> simvastatin dihydroxy acid form [periplasm]

1006. SN38 glucuronide diffusion extracellular to periplasm
   SN38 glucuronide [extracellular space] <-> SN38 glucuronide [periplasm]

1007. Glucuronate transport in via proton symport SN38 glucuronide, periplasmatic
   H+ [periplasm] + SN38 glucuronide [periplasm] -> H+ [cytosol] + SN38 glucuronide [cytosol]

1008. beta-glucuronidase reaction product export SN-38 (active metabolite of irinotecan), periplasmatic
   SN-38 [cytosol] -> SN-38 [periplasm]

1009. SN-38 diffusion extracellular to periplasm
   SN-38 [extracellular space] <-> SN-38 [periplasm]

1010. sulfate diffusion extracellular to periplasm
   sulfate [extracellular space] <-> sulfate [periplasm]

1011. sulfate transport in via proton symport, periplasmatic
   H+ [periplasm] + sulfate [periplasm] <-> H+ [cytosol] + sulfate [cytosol]

1012. sulfate transport via ABC system, periplasmatic, EC 3.6.3.25
   ATP [cytosol] + H2O [cytosol] + sulfate [periplasm] -> ADP [cytosol] + H+ [cytosol] + phosphate [cytosol] + sulfate [cytosol]

1013. Spermidine diffusion extracellular to periplasm
   Spermidine [extracellular space] <-> Spermidine [periplasm]

1014. spermidine transport via ABC system, periplasmatic, EC 3.6.3.31
   ATP [cytosol] + H2O [cytosol] + Spermidine [periplasm] -> ADP [cytosol] + H+ [cytosol] + phosphate [cytosol] + Spermidine [cytosol]

1015. Sulfinpyrazone Glucuronide diffusion extracellular to periplasm
   Sulfinpyrazone Glucuronide [extracellular space] <-> Sulfinpyrazone Glucuronide [periplasm]

1016. Glucuronate transport in via proton symport Sulfinpyrazone Glucuronide, periplasmatic
   H+ [periplasm] + Sulfinpyrazone Glucuronide [periplasm] -> H+ [cytosol] + Sulfinpyrazone Glucuronide [cytosol]

1017. Sulfinpyrazone Sulfone Glucuronide diffusion extracellular to periplasm
   Sulfinpyrazone Sulfone Glucuronide [extracellular space] <-> Sulfinpyrazone Sulfone Glucuronide [periplasm]

1018. Glucuronate transport in via proton symport Sulfinpyrazone Sulfone Glucuronide, periplasmatic
   H+ [periplasm] + Sulfinpyrazone Sulfone Glucuronide [periplasm] -> H+ [cytosol] + Sulfinpyrazone Sulfone Glucuronide [cytosol]

1019. beta-glucuronidase reaction product export Sulfinpyrazone Sulfone, periplasmatic
   Sulfinpyrazone Sulfone [cytosol] -> Sulfinpyrazone Sulfone [periplasm]

1020. Sulfinpyrazone Sulfone diffusion extracellular to periplasm
   Sulfinpyrazone Sulfone [extracellular space] <-> Sulfinpyrazone Sulfone [periplasm]

1021. beta-glucuronidase reaction product export Sulfinpyrazone, periplasmatic
   Sulfinpyrazone [cytosol] -> Sulfinpyrazone [periplasm]

1022. Sulfinpyrazone diffusion extracellular to periplasm
   Sulfinpyrazone [extracellular space] <-> Sulfinpyrazone [periplasm]

1023. Sitagliptin M3 (Ether Glucuronide Conjugate Of A Hydroxylated Derivative) diffusion extracellular to periplasm
   Sitagliptin M3 (Ether Glucuronide Conjugate Of A Hydroxylated Derivative) [extracellular space] <-> Sitagliptin M3 (Ether Glucuronide Conjugate Of A Hydroxylated Derivative) [periplasm]

1024. Glucuronate transport in via proton symport Sitagliptin M3 (Ether Glucuronide Conjugate Of A Hydroxylated Derivative), periplasm... <Preview truncated at 128 characters>
   H+ [periplasm] + Sitagliptin M3 (Ether Glucuronide Conjugate Of A Hydroxylated Derivative) [periplasm] -> H+ [cytosol] + Sitagliptin M3 (Ether Glucuronide Conjugate Of A Hydroxylated Derivative) [cytosol]

1025. Sitagliptin M4 (N-Carbomyl Glucuronide Conjugate) diffusion extracellular to periplasm
   Sitagliptin M4 (N-Carbomyl Glucuronide Conjugate) [extracellular space] <-> Sitagliptin M4 (N-Carbomyl Glucuronide Conjugate) [periplasm]

1026. Glucuronate transport in via proton symport Sitagliptin M4 (N-Carbomyl Glucuronide Conjugate), periplasmatic
   H+ [periplasm] + Sitagliptin M4 (N-Carbomyl Glucuronide Conjugate) [periplasm] -> H+ [cytosol] + Sitagliptin M4 (N-Carbomyl Glucuronide Conjugate) [cytosol]

1027. beta-glucuronidase reaction product export Sitagliptin, periplasmatic
   Sitagliptin [cytosol] -> Sitagliptin [periplasm]

1028. Sitagliptin diffusion extracellular to periplasm
   Sitagliptin [extracellular space] <-> Sitagliptin [periplasm]

1029. Stachyose diffusion extracellular to periplasm
   Stachyose [extracellular space] <-> Stachyose [periplasm]

1030. stachyose transport via ABC system (import), periplasmatic
   ATP [cytosol] + H2O [cytosol] + Stachyose [periplasm] -> ADP [cytosol] + H+ [cytosol] + phosphate [cytosol] + Stachyose [cytosol]

1031. Sucrose diffusion extracellular to periplasm
   Sucrose [extracellular space] <-> Sucrose [periplasm]

1032. sucrose transport via PEP:Pyr PTS, periplasmatic
   Phosphoenolpyruvate [cytosol] + Sucrose [periplasm] -> Pyruvate [cytosol] + Sucrose 6-phosphate [cytosol]

1033. sulfoacetate diffusion extracellular to periplasm
   sulfoacetate [extracellular space] <-> sulfoacetate [periplasm]

1034. sulfoacetate transport via ABC system, periplasmatic
   ATP [cytosol] + H2O [cytosol] + sulfoacetate [periplasm] -> ADP [cytosol] + H+ [cytosol] + phosphate [cytosol] + sulfoacetate [cytosol]

1035. S-4-Hydroxywarfarin Glucuronate diffusion extracellular to periplasm
   S-4-Hydroxywarfarin Glucuronate [extracellular space] <-> S-4-Hydroxywarfarin Glucuronate [periplasm]

1036. Glucuronate transport in via proton symport S-4-Hydroxywarfarin Glucuronate, periplasmatic
   S-4-Hydroxywarfarin Glucuronate [periplasm] + H+ [periplasm] -> S-4-Hydroxywarfarin Glucuronate [cytosol] + H+ [cytosol]

1037. beta-glucuronidase reaction product export S-4-Hydroxywarfarin, periplasmatic
   S-4-Hydroxywarfarin [cytosol] -> S-4-Hydroxywarfarin [periplasm]

1038. S-4-Hydroxywarfarin diffusion extracellular to periplasm
   S-4-Hydroxywarfarin [extracellular space] <-> S-4-Hydroxywarfarin [periplasm]

1039. S-6-Hydroxywarfarin Glucuronate diffusion extracellular to periplasm
   S-6-Hydroxywarfarin Glucuronate [extracellular space] <-> S-6-Hydroxywarfarin Glucuronate [periplasm]

1040. Glucuronate transport in via proton symport S-6-Hydroxywarfarin Glucuronate, periplasmatic
   S-6-Hydroxywarfarin Glucuronate [periplasm] + H+ [periplasm] -> S-6-Hydroxywarfarin Glucuronate [cytosol] + H+ [cytosol]

1041. beta-glucuronidase reaction product export S-6-Hydroxywarfarin, periplasmatic
   S-6-Hydroxywarfarin [cytosol] -> S-6-Hydroxywarfarin [periplasm]

1042. S-6-Hydroxywarfarin diffusion extracellular to periplasm
   S-6-Hydroxywarfarin [extracellular space] <-> S-6-Hydroxywarfarin [periplasm]

1043. D-Tagaturonate diffusion extracellular to periplasm
   D-Tagaturonate [extracellular space] <-> D-Tagaturonate [periplasm]

1044. D-Tagaturonate transport via ABC system, periplasmatic
   ATP [cytosol] + H2O [cytosol] + D-Tagaturonate [periplasm] -> ADP [cytosol] + H+ [cytosol] + phosphate [cytosol] + D-Tagaturonate [cytosol]

1045. N-(2-Methyl-3-Chlorophenyl)-Anthranilic Acid diffusion extracellular to periplasm
   N-(2-Methyl-3-Chlorophenyl)-Anthranilic Acid [extracellular space] <-> N-(2-Methyl-3-Chlorophenyl)-Anthranilic Acid [periplasm]

1046. Glucuronate transport in via proton symport N-(2-Methyl-3-Chlorophenyl)-Anthranilic Acid, periplasmatic
   H+ [periplasm] + N-(2-Methyl-3-Chlorophenyl)-Anthranilic Acid [periplasm] -> H+ [cytosol] + N-(2-Methyl-3-Chlorophenyl)-Anthranilic Acid [cytosol]

1047. Taurine diffusion extracellular to periplasm
   Taurine [extracellular space] <-> Taurine [periplasm]

1048. taurine transport via ABC system, periplasmatic, EC 3.6.3.36
   ATP [cytosol] + H2O [cytosol] + Taurine [periplasm] -> ADP [cytosol] + H+ [cytosol] + phosphate [cytosol] + Taurine [cytosol]

1049. Taurocholate diffusion extracellular to periplasm
   taurocholate [extracellular space] <-> taurocholate [periplasm]

1050. taurochenodeoxycholate diffusion extracellular to periplasm
   taurochenodeoxycholate [extracellular space] <-> taurochenodeoxycholate [periplasm]

1051. Taurodeoxycholic acid diffusion extracellular to periplasm
   Taurodeoxycholic acid [extracellular space] <-> Taurodeoxycholic acid [periplasm]

1052. Troglitazone Glucuronide diffusion extracellular to periplasm
   Troglitazone Glucuronide [extracellular space] <-> Troglitazone Glucuronide [periplasm]

1053. Glucuronate transport in via proton symport Troglitazone Glucuronide, periplasmatic
   H+ [periplasm] + Troglitazone Glucuronide [periplasm] -> H+ [cytosol] + Troglitazone Glucuronide [cytosol]

1054. beta-glucuronidase reaction product export Troglitazone, periplasmatic
   Troglitazone [cytosol] -> Troglitazone [periplasm]

1055. Troglitazone diffusion extracellular to periplasm
   Troglitazone [extracellular space] <-> Troglitazone [periplasm]

1056. Tetrahydrofolate secretion, periplasmatic
   5,6,7,8-Tetrahydrofolate [cytosol] -> 5,6,7,8-Tetrahydrofolate [periplasm]

1057. 5,6,7,8-Tetrahydrofolate diffusion extracellular to periplasm
   5,6,7,8-Tetrahydrofolate [extracellular space] <-> 5,6,7,8-Tetrahydrofolate [periplasm]

1058. Thiamin diffusion extracellular to periplasm
   Thiamin [extracellular space] <-> Thiamin [periplasm]

1059. thiamine transport via ABC system, periplasmatic
   ATP [cytosol] + H2O [cytosol] + Thiamin [periplasm] -> ADP [cytosol] + H+ [cytosol] + phosphate [cytosol] + Thiamin [cytosol]

1060. Thiamine export via diffusion, periplasmatic
   Thiamin [cytosol] -> Thiamin [periplasm]

1061. L-threonine diffusion extracellular to periplasm
   L-threonine [extracellular space] <-> L-threonine [periplasm]

1062. L-threonine reversible transport via proton symport, periplasmatic
   H+ [periplasm] + L-threonine [periplasm] <-> H+ [cytosol] + L-threonine [cytosol]

1063. beta-glucuronidase reaction product export thiomethyl-sulphoxide-conjugate-acetaminophen, periplasmatic
   thiomethyl-sulphoxide-conjugate-acetaminophen [cytosol] -> thiomethyl-sulphoxide-conjugate-acetaminophen [periplasm]

1064. thiomethyl-sulphoxide-conjugate-acetaminophen diffusion extracellular to periplasm
   thiomethyl-sulphoxide-conjugate-acetaminophen [extracellular space] <-> thiomethyl-sulphoxide-conjugate-acetaminophen [periplasm]

1065. Thymidine diffusion extracellular to periplasm
   Thymidine [extracellular space] <-> Thymidine [periplasm]

1066. Thymidine Transport in via Proton Symport Reversible, periplasmatic
   H+ [periplasm] + Thymidine [periplasm] <-> H+ [cytosol] + Thymidine [cytosol]

1067. Thymidine Transport in via Sodium Symport, periplasmatic
   Sodium [periplasm] + Thymidine [periplasm] -> Sodium [cytosol] + Thymidine [cytosol]

1068. beta-glucuronidase reaction product export Tolfenamic Acid 1A, periplasmatic
   Tolfenamic Acid 1A [cytosol] -> Tolfenamic Acid 1A [periplasm]

1069. Tolfenamic Acid 1A diffusion extracellular to periplasm
   Tolfenamic Acid 1A [extracellular space] <-> Tolfenamic Acid 1A [periplasm]

1070. beta-glucuronidase reaction product export Tolfenamic Acid 1B, periplasmatic
   Tolfenamic Acid 1B [cytosol] -> Tolfenamic Acid 1B [periplasm]

1071. Tolfenamic Acid 1B diffusion extracellular to periplasm
   Tolfenamic Acid 1B [extracellular space] <-> Tolfenamic Acid 1B [periplasm]

1072. beta-glucuronidase reaction product export Tolfenamic Acid 1X, periplasmatic
   Tolfenamic Acid 1X [cytosol] -> Tolfenamic Acid 1X [periplasm]

1073. Tolfenamic Acid 1X diffusion extracellular to periplasm
   Tolfenamic Acid 1X [extracellular space] <-> Tolfenamic Acid 1X [periplasm]

1074. beta-glucuronidase reaction product export Tolfenamic Acid 2A, periplasmatic
   Tolfenamic Acid 2A [cytosol] -> Tolfenamic Acid 2A [periplasm]

1075. Tolfenamic Acid 2A diffusion extracellular to periplasm
   Tolfenamic Acid 2A [extracellular space] <-> Tolfenamic Acid 2A [periplasm]

1076. beta-glucuronidase reaction product export Tolfenamic Acid 2, periplasmatic
   Tolfenamic Acid 2 [cytosol] -> Tolfenamic Acid 2 [periplasm]

1077. Tolfenamic Acid 2 diffusion extracellular to periplasm
   Tolfenamic Acid 2 [extracellular space] <-> Tolfenamic Acid 2 [periplasm]

1078. beta-glucuronidase reaction product export Tolfenamic Acid 3, periplasmatic
   Tolfenamic Acid 3 [cytosol] -> Tolfenamic Acid 3 [periplasm]

1079. Tolfenamic Acid 3 diffusion extracellular to periplasm
   Tolfenamic Acid 3 [extracellular space] <-> Tolfenamic Acid 3 [periplasm]

1080. beta-glucuronidase reaction product export Tolfenamic Acid 4, periplasmatic
   Tolfenamic Acid 4 [cytosol] -> Tolfenamic Acid 4 [periplasm]

1081. Tolfenamic Acid 4 diffusion extracellular to periplasm
   Tolfenamic Acid 4 [extracellular space] <-> Tolfenamic Acid 4 [periplasm]

1082. N-(2-Hydroxymethyl-3-Chlorophenyl)-Anthranilic Acid  diffusion extracellular to periplasm
   N-(2-Hydroxymethyl-3-Chlorophenyl)-Anthranilic Acid [extracellular space] <-> N-(2-Hydroxymethyl-3-Chlorophenyl)-Anthranilic Acid [periplasm]

1083. Glucuronate transport in via proton symport N-(2-Hydroxymethyl-3-Chlorophenyl)-Anthranilic Acid, periplasmatic
   H+ [periplasm] + N-(2-Hydroxymethyl-3-Chlorophenyl)-Anthranilic Acid [periplasm] -> H+ [cytosol] + N-(2-Hydroxymethyl-3-Chlorophenyl)-Anthranilic Acid [cytosol]

1084. N-(2-Hydroxymethyl-3-Chloro-4-Hydroxyphenyl)-Anthranilic Acid  diffusion extracellular to periplasm
   N-(2-Hydroxymethyl-3-Chloro-4-Hydroxyphenyl)-Anthranilic Acid [extracellular space] <-> N-(2-Hydroxymethyl-3-Chloro-4-Hydroxyphenyl)-Anthranilic Acid [periplasm]

1085. Glucuronate transport in via proton symport N-(2-Hydroxymethyl-3-Chloro-4-Hydroxyphenyl)-Anthranilic Acid, periplasmatic
   H+ [periplasm] + N-(2-Hydroxymethyl-3-Chloro-4-Hydroxyphenyl)-Anthranilic Acid [periplasm] -> H+ [cytosol] + N-(2-Hydroxymethyl-3-Chloro-4-Hydroxyphenyl)-Anthranilic Acid [cytosol]

1086. N-(2-Formyl-3-Chlorophenyl) Anthranilic Acid  diffusion extracellular to periplasm
   N-(2-Formyl-3-Chlorophenyl) Anthranilic Acid [extracellular space] <-> N-(2-Formyl-3-Chlorophenyl) Anthranilic Acid [periplasm]

1087. Glucuronate transport in via proton symport N-(2-Formyl-3-Chlorophenyl) Anthranilic Acid, periplasmatic
   H+ [periplasm] + N-(2-Formyl-3-Chlorophenyl) Anthranilic Acid [periplasm] -> H+ [cytosol] + N-(2-Formyl-3-Chlorophenyl) Anthranilic Acid [cytosol]

1088. Tolfenamic Acid M4A diffusion extracellular to periplasm
   Tolfenamic Acid M4A [extracellular space] <-> Tolfenamic Acid M4A [periplasm]

1089. Glucuronate transport in via proton symport Tolfenamic Acid M4A, periplasmatic
   H+ [periplasm] + Tolfenamic Acid M4A [periplasm] -> H+ [cytosol] + Tolfenamic Acid M4A [cytosol]

1090. N-(2-Methyl-3- Chloro-4-Hydroxyphenyl)-Anthranilic Acid  diffusion extracellular to periplasm
   N-(2-Methyl-3- Chloro-4-Hydroxyphenyl)-Anthranilic Acid [extracellular space] <-> N-(2-Methyl-3- Chloro-4-Hydroxyphenyl)-Anthranilic Acid [periplasm]

1091. Glucuronate transport in via proton symport N-(2-Methyl-3- Chloro-4-Hydroxyphenyl)-Anthranilic Acid, periplasmatic
   H+ [periplasm] + N-(2-Methyl-3- Chloro-4-Hydroxyphenyl)-Anthranilic Acid [periplasm] -> H+ [cytosol] + N-(2-Methyl-3- Chloro-4-Hydroxyphenyl)-Anthranilic Acid [cytosol]

1092. Tolfenamic Acid M5A diffusion extracellular to periplasm
   Tolfenamic Acid M5A [extracellular space] <-> Tolfenamic Acid M5A [periplasm]

1093. Glucuronate transport in via proton symport Tolfenamic Acid M5A, periplasmatic
   H+ [periplasm] + Tolfenamic Acid M5A [periplasm] -> H+ [cytosol] + Tolfenamic Acid M5A [cytosol]

1094. Tolfenamic Acid M5B diffusion extracellular to periplasm
   Tolfenamic Acid M5B [extracellular space] <-> Tolfenamic Acid M5B [periplasm]

1095. Glucuronate transport in via proton symport Tolfenamic Acid M5B, periplasmatic
   H+ [periplasm] + Tolfenamic Acid M5B [periplasm] -> H+ [cytosol] + Tolfenamic Acid M5B [cytosol]

1096. N-(2-Methyl-3-Chloro-5-Hydroxyphenyl)-Anthranilic Acid  diffusion extracellular to periplasm
   N-(2-Methyl-3-Chloro-5-Hydroxyphenyl)-Anthranilic Acid [extracellular space] <-> N-(2-Methyl-3-Chloro-5-Hydroxyphenyl)-Anthranilic Acid [periplasm]

1097. Glucuronate transport in via proton symport N-(2-Methyl-3-Chloro-5-Hydroxyphenyl)-Anthranilic Acid, periplasmatic
   H+ [periplasm] + N-(2-Methyl-3-Chloro-5-Hydroxyphenyl)-Anthranilic Acid [periplasm] -> H+ [cytosol] + N-(2-Methyl-3-Chloro-5-Hydroxyphenyl)-Anthranilic Acid [cytosol]

1098. beta-glucuronidase reaction product export N-(2-Methyl-3-Chloro-5-Hydroxyphenyl)-Anthranilic Acid, periplasmatic
   N-(2-Methyl-3-Chloro-5-Hydroxyphenyl)-Anthranilic Acid [cytosol] -> N-(2-Methyl-3-Chloro-5-Hydroxyphenyl)-Anthranilic Acid [periplasm]

1099. N-(2-Carboxy-3-Chlorophenyl)-Anthranilic Acid  diffusion extracellular to periplasm
   N-(2-Carboxy-3-Chlorophenyl)-Anthranilic Acid [extracellular space] <-> N-(2-Carboxy-3-Chlorophenyl)-Anthranilic Acid [periplasm]

1100. Glucuronate transport in via proton symport N-(2-Carboxy-3-Chlorophenyl)-Anthranilic Acid, periplasmatic
   H+ [periplasm] + N-(2-Carboxy-3-Chlorophenyl)-Anthranilic Acid [periplasm] -> H+ [cytosol] + N-(2-Carboxy-3-Chlorophenyl)-Anthranilic Acid [cytosol]

1101. N-(2-Methyl-3-Chloro-4-Metoxyphenyl)-Anthranilic Acid  diffusion extracellular to periplasm
   N-(2-Methyl-3-Chloro-4-Metoxyphenyl)-Anthranilic Acid [extracellular space] <-> N-(2-Methyl-3-Chloro-4-Metoxyphenyl)-Anthranilic Acid [periplasm]

1102. Glucuronate transport in via proton symport N-(2-Methyl-3-Chloro-4-Metoxyphenyl)-Anthranilic Acid, periplasmatic
   H+ [periplasm] + N-(2-Methyl-3-Chloro-4-Metoxyphenyl)-Anthranilic Acid [periplasm] -> H+ [cytosol] + N-(2-Methyl-3-Chloro-4-Metoxyphenyl)-Anthranilic Acid [cytosol]

1103. beta-glucuronidase reaction product export Tolfenamic Acid, periplasmatic
   Tolfenamic Acid [cytosol] -> Tolfenamic Acid [periplasm]

1104. Tolfenamic Acid diffusion extracellular to periplasm
   Tolfenamic Acid [extracellular space] <-> Tolfenamic Acid [periplasm]

1105. Telmisartan Glucuronide diffusion extracellular to periplasm
   Telmisartan Glucuronide [extracellular space] <-> Telmisartan Glucuronide [periplasm]

1106. Glucuronate transport in via proton symport Telmisartan Glucuronide, periplasmatic
   H+ [periplasm] + Telmisartan Glucuronide [periplasm] -> H+ [cytosol] + Telmisartan Glucuronide [cytosol]

1107. beta-glucuronidase reaction product export Telmisartan, periplasmatic
   Telmisartan [cytosol] -> Telmisartan [periplasm]

1108. Telmisartan diffusion extracellular to periplasm
   Telmisartan [extracellular space] <-> Telmisartan [periplasm]

1109. beta-glucuronidase reaction product export thiomethyl-conjugate-acetaminophen, periplasmatic
   thiomethyl-conjugate-acetaminophen [cytosol] -> thiomethyl-conjugate-acetaminophen [periplasm]

1110. thiomethyl-conjugate-acetaminophen diffusion extracellular to periplasm
   thiomethyl-conjugate-acetaminophen [extracellular space] <-> thiomethyl-conjugate-acetaminophen [periplasm]

1111. Trimethylamine N-oxide diffusion extracellular to periplasm
   Trimethylamine N-oxide [extracellular space] <-> Trimethylamine N-oxide [periplasm]

1112. trimethylamine diffusion extracellular to periplasm
   trimethylamine [extracellular space] <-> trimethylamine [periplasm]

1113. Tolcapone N-Acetyl Amino Glucuronide diffusion extracellular to periplasm
   Tolcapone N-Acetyl Amino Glucuronide [extracellular space] <-> Tolcapone N-Acetyl Amino Glucuronide [periplasm]

1114. Glucuronate transport in via proton symport Tolcapone N-Acetyl Amino Glucuronide, periplasmatic
   H+ [periplasm] + Tolcapone N-Acetyl Amino Glucuronide [periplasm] -> H+ [cytosol] + Tolcapone N-Acetyl Amino Glucuronide [cytosol]

1115. beta-glucuronidase reaction product export Tolcapone N-Acetyl Amino Metabolite, periplasmatic
   Tolcapone N-Acetyl Amino Metabolite [cytosol] -> Tolcapone N-Acetyl Amino Metabolite [periplasm]

1116. Tolcapone N-Acetyl Amino Metabolite diffusion extracellular to periplasm
   Tolcapone N-Acetyl Amino Metabolite [extracellular space] <-> Tolcapone N-Acetyl Amino Metabolite [periplasm]

1117. Tolcapone Amine Glucuronide diffusion extracellular to periplasm
   Tolcapone Amine Glucuronide [extracellular space] <-> Tolcapone Amine Glucuronide [periplasm]

1118. Glucuronate transport in via proton symport Tolcapone Amine Glucuronide, periplasmatic
   H+ [periplasm] + Tolcapone Amine Glucuronide [periplasm] -> H+ [cytosol] + Tolcapone Amine Glucuronide [cytosol]

1119. beta-glucuronidase reaction product export Tolcapone Amine Derivative, periplasmatic
   Tolcapone Amine Derivative [cytosol] -> Tolcapone Amine Derivative [periplasm]

1120. Tolcapone Amine Derivative diffusion extracellular to periplasm
   Tolcapone Amine Derivative [extracellular space] <-> Tolcapone Amine Derivative [periplasm]

1121. Tolcapone 3-Beta-D-Glucuronide diffusion extracellular to periplasm
   Tolcapone 3-Beta-D-Glucuronide [extracellular space] <-> Tolcapone 3-Beta-D-Glucuronide [periplasm]

1122. Glucuronate transport in via proton symport Tolcapone 3-Beta-D-Glucuronide, periplasmatic
   H+ [periplasm] + Tolcapone 3-Beta-D-Glucuronide [periplasm] -> H+ [cytosol] + Tolcapone 3-Beta-D-Glucuronide [cytosol]

1123. beta-glucuronidase reaction product export Tolcapone?Ñ?è, periplasmatic
   Tolcapone [cytosol] -> Tolcapone [periplasm]

1124. Tolcapone?Ñ?è diffusion extracellular to periplasm
   Tolcapone [extracellular space] <-> Tolcapone [periplasm]

1125. beta-glucuronidase reaction product export Tempol Hydroxylamine, periplasmatic
   Tempol Hydroxylamine [cytosol] -> Tempol Hydroxylamine [periplasm]

1126. Tempol Hydroxylamine diffusion extracellular to periplasm
   Tempol Hydroxylamine [extracellular space] <-> Tempol Hydroxylamine [periplasm]

1127. Tempol 1-O-Glucuronide And 4-O-Glucoside diffusion extracellular to periplasm
   Tempol 1-O-Glucuronide And 4-O-Glucoside [extracellular space] <-> Tempol 1-O-Glucuronide And 4-O-Glucoside [periplasm]

1128. Glucuronate transport in via proton symport Tempol 1-O-Glucuronide And 4-O-Glucoside, periplasmatic
   H+ [periplasm] + Tempol 1-O-Glucuronide And 4-O-Glucoside [periplasm] -> H+ [cytosol] + Tempol 1-O-Glucuronide And 4-O-Glucoside [cytosol]

1129. Tempol 4-O-Glucuronide diffusion extracellular to periplasm
   Tempol 4-O-Glucuronide [extracellular space] <-> Tempol 4-O-Glucuronide [periplasm]

1130. Glucuronate transport in via proton symport Tempol 4-O-Glucuronide, periplasmatic
   H+ [periplasm] + Tempol 4-O-Glucuronide [periplasm] -> H+ [cytosol] + Tempol 4-O-Glucuronide [cytosol]

1131. beta-glucuronidase reaction product export Tempol 4-O-Glucoside, periplasmatic
   Tempol 4-O-Glucoside [cytosol] -> Tempol 4-O-Glucoside [periplasm]

1132. Tempol 4-O-Glucoside diffusion extracellular to periplasm
   Tempol 4-O-Glucoside [extracellular space] <-> Tempol 4-O-Glucoside [periplasm]

1133. Trehalose diffusion extracellular to periplasm
   Trehalose [extracellular space] <-> Trehalose [periplasm]

1134. trehalose transport via PEP:Pyr PTS, periplasmatic, EC 2.7.1.69
   Phosphoenolpyruvate [cytosol] + Trehalose [periplasm] -> Pyruvate [cytosol] + alpha,alpha-Trehalose 6-phosphate [cytosol]

1135. L-tryptophan diffusion extracellular to periplasm
   L-tryptophan [extracellular space] <-> L-tryptophan [periplasm]

1136. L-tryptophan reversible transport via proton symport, periplasmatic
   H+ [periplasm] + L-tryptophan [periplasm] <-> H+ [cytosol] + L-tryptophan [cytosol]

1137. thiomethyl-sulphoxide-acetaminophen-glucuronide diffusion extracellular to periplasm
   thiomethyl-sulphoxide-acetaminophen-glucuronide [extracellular space] <-> thiomethyl-sulphoxide-acetaminophen-glucuronide [periplasm]

1138. Glucuronate transport in via proton symport thiomethyl-sulphoxide-acetaminophen-glucuronide, periplasmatic
   H+ [periplasm] + thiomethyl-sulphoxide-acetaminophen-glucuronide [periplasm] -> H+ [cytosol] + thiomethyl-sulphoxide-acetaminophen-glucuronide [cytosol]

1139. thiosulfate(2-) diffusion extracellular to periplasm
   thiosulfate(2-) [extracellular space] <-> thiosulfate(2-) [periplasm]

1140. thiosulfate transport via ABC system, periplasmatic, EC 3.6.3.25
   ATP [cytosol] + H2O [cytosol] + thiosulfate(2-) [periplasm] -> ADP [cytosol] + H+ [cytosol] + phosphate [cytosol] + thiosulfate(2-) [cytosol]

1141. tetradecanoate (n-C14:0) diffusion extracellular to periplasm
   tetradecanoate (n-C14:0) [extracellular space] <-> tetradecanoate (n-C14:0) [periplasm]

1142. Tetradecanoate transport via proton symport, periplasmatic
   H+ [periplasm] + tetradecanoate (n-C14:0) [periplasm] -> H+ [cytosol] + tetradecanoate (n-C14:0) [cytosol]

1143. L-tyrosine diffusion extracellular to periplasm
   L-tyrosine [extracellular space] <-> L-tyrosine [periplasm]

1144. L-tyrosine reversible transport via proton symport, periplasmatic
   H+ [periplasm] + L-tyrosine [periplasm] <-> H+ [cytosol] + L-tyrosine [cytosol]

1145. uracil diffusion extracellular to periplasm
   uracil [extracellular space] <-> uracil [periplasm]

1146. uracil transport in via proton symport, periplasmatic
   H+ [periplasm] + uracil [periplasm] -> H+ [cytosol] + uracil [cytosol]

1147. Uridine diffusion extracellular to periplasm
   Uridine [extracellular space] <-> Uridine [periplasm]

1148. Uridine Transport in via Proton Symport Reversible, periplasmatic
   H+ [periplasm] + Uridine [periplasm] <-> H+ [cytosol] + Uridine [cytosol]

1149. Uridine Transport in via Sodium Symport, periplasmatic
   Sodium [periplasm] + Uridine [periplasm] -> Sodium [cytosol] + Uridine [cytosol]

1150. L-valine diffusion extracellular to periplasm
   L-valine [extracellular space] <-> L-valine [periplasm]

1151. L-valine transport via ABC system, periplasmatic
   ATP [cytosol] + H2O [cytosol] + L-valine [periplasm] -> ADP [cytosol] + H+ [cytosol] + phosphate [cytosol] + L-valine [cytosol]

1152. L-valine reversible transport via proton symport, periplasmatic
   H+ [periplasm] + L-valine [periplasm] <-> H+ [cytosol] + L-valine [cytosol]

1153. L-Valine Transport in via Sodium Symport, periplasmatic
   Sodium [periplasm] + L-valine [periplasm] -> Sodium [cytosol] + L-valine [cytosol]

1154. Xanthine diffusion extracellular to periplasm
   Xanthine [extracellular space] <-> Xanthine [periplasm]

1155. xanthine transport in via proton symport, periplasmatic
   H+ [periplasm] + Xanthine [periplasm] -> H+ [cytosol] + Xanthine [cytosol]

1156. xanthosine diffusion extracellular to periplasm
   xanthosine [extracellular space] <-> xanthosine [periplasm]

1157. Xanthosine transport via proton symport (periplasm), periplasmatic
   H+ [periplasm] + xanthosine [periplasm] <-> H+ [cytosol] + xanthosine [cytosol]

1158. aldehydo-D-xylose diffusion extracellular to periplasm
   aldehydo-D-xylose [extracellular space] <-> aldehydo-D-xylose [periplasm]

1159. D-xylose transport via ABC system, periplasmatic
   ATP [cytosol] + H2O [cytosol] + aldehydo-D-xylose [periplasm] -> ADP [cytosol] + H+ [cytosol] + phosphate [cytosol] + aldehydo-D-xylose [cytosol]

1160. D-Xylose Reversible Transport, periplasmatic
   aldehydo-D-xylose [periplasm] <-> aldehydo-D-xylose [cytosol]

1161. Zinc diffusion extracellular to periplasm
   Zinc [extracellular space] <-> Zinc [periplasm]

1162. zinc transport via ABC system, periplasmatic, EC 3.6.3.5
   ATP [cytosol] + H2O [cytosol] + Zinc [periplasm] -> ADP [cytosol] + H+ [cytosol] + phosphate [cytosol] + Zinc [cytosol]